Genome-scale model of Yarrowia lipolytica W29 (yhong075-sketch/iyali26_gem): N-Glycan biosynthesis
Organism: Yarrowia lipolytica
11 reactions and 20 genes.

reaction | equation | compartment | EC | gene rule | PMID
alpha 1,2-mannosyltransferase | beta-D-mannosyldiacetylchitobiosyldiphosphodolichol + GDP-alpha-D-mannose → alpha-D-mannosyl-beta-D-mannosyldiacetylchitobiosyldiphosphodolichol + GDP + H+_p+1 | Golgi apparatus | 2.4.1.132, 2.4.1.131, 2.4.1.257 | COBRAProtein159 [YALI1E37764g] or COBRAProtein157 [YALI1D11015g] or COBRAProtein155 [YALI1A06229g] or YALI1_B02637g [YALI1B02637g] or YALI1_E02413g [YALI1E02413g] or YALI1_F33246g [YALI1F33246g] | -
beta-1,4 mannosyltransferase | GDP-alpha-D-mannose + N,N'-diacetylchitobiosyldiphosphodolichol → GDP + beta-D-mannosyldiacetylchitobiosyldiphosphodolichol | cytoplasm | 2.4.1.142 | COBRAProtein209 [YALI1E40471g] | -
dolichol kinase | CTP + dolichol → H+_p+1 + CDP + dolichyl phosphate | cytoplasm | 2.7.1.108 | YALI1_E22718g [YALI1E22718g] | -
dolichyl-phosphate D-mannosyltransferase | GDP-alpha-D-mannose [cytoplasm] + dolichyl phosphate [cytoplasm] → GDP [cytoplasm] + dolichyl D-mannosyl phosphate [endoplasmic reticulum] | several | 2.4.1.83, 2.4.1.-, 2.4.1.32 | YALI1_D08050g [YALI1D08050g] and YALI1_B07538g [YALI1B07538g] and COBRAProtein288 [YALI1A19526g] | -
dolichyl-phosphate-mannose--protein mannosyltransferase | dolichyl D-mannosyl phosphate → H+_p+1 + dolichyl phosphate + mannan | endoplasmic reticulum | 2.4.1.109 | YALI1_C32184g [YALI1C32184g] or COBRAProtein292 [YALI1E07121g] or YALI1_E18121g [YALI1E18121g] or YALI1_D13201g [YALI1D13201g] | -
GDPmannose:dolichyl-phosphate O-beta-D-mannosyltransferase | dolichyl phosphate + GDP-mannose → dolichyl D-mannosyl phosphate + GDP | endoplasmic reticulum | 2.4.1.83 | YALI1_D08050g [YALI1D08050g] and YALI1_B07538g [YALI1B07538g] and COBRAProtein288 [YALI1A19526g] | -
UDP-N-Acetyl-D-glucosamine:dolichyl-phosphate N-Acetyl-D-glucosamine phosphotransferase | dolichyl phosphate + UDP-N-acetyl-D-glucosamine ⇌ UMP + N-acetyl-D-glucosaminyldiphosphodolichol | endoplasmic reticulum | 2.7.8.15 | YALI1_B21618g [YALI1B21618g] | -
UDP-N-Acetyl-D-glucosamine:N-acetyl-D-glucosaminyl diphosphodolichol N-acetyl-D-glucosaminyltransferase | UDP-N-acetyl-D-glucosamine + N-acetyl-D-glucosaminyldiphosphodolichol → UDP + N,N-diacetylrhitobiosyldiphosphodolichol | endoplasmic reticulum | 2.4.1.141 | COBRAProtein1015 [YALI1B15180g] or YALI1_E39395g [YALI1E39395g] | -
UDPglucose:dolichyl-phosphate beta-D-glucosyltransferase | dolichyl phosphate + UDP-glucose ⇌ UDP + Dolichyl beta-D-glucosyl phosphate | endoplasmic reticulum | 2.4.1.117 | YALI1_D07696g [YALI1D07696g] | -
Dolichyl-diphosphate phosphohydrolase | H2O + Dolichyl diphosphate → 3 H+_p+1 + phosphate + dolichyl phosphate | cytoplasm | 3.6.1.43 | YALI1_D26639g [YALI1D26639g] | -
Dolichyl-diphosphate phosphohydrolase | H2O + Dolichyl diphosphate → 3 H+_p+1 + dolichyl phosphate + phosphate | endoplasmic reticulum | 3.6.1.43 | YALI1_D26639g [YALI1D26639g] | -

Genes: COBRAProtein159, COBRAProtein157, COBRAProtein155, YALI1_B02637g, YALI1_E02413g, YALI1_F33246g, COBRAProtein209, YALI1_E22718g, YALI1_D08050g, YALI1_B07538g, COBRAProtein288, YALI1_C32184g, COBRAProtein292, YALI1_E18121g, YALI1_D13201g, COBRAProtein1015, YALI1_E39395g, YALI1_B21618g, YALI1_D07696g, YALI1_D26639g